# Cardiolipin Biosynthesis CL(18:2(9Z,12Z)/16:0/16:0/18:4(6Z,9Z,12Z,15Z)) (PW300103)

Organism: Mus musculus
Category: Metabolic
Propagated by homology from PW218536

## Summary
Cardiolipin (CL) is an important component of the inner mitochondrial membrane where it constitutes about 20% of the total lipid composition. It is essential for the optimal function of numerous enzymes that are involved in mitochondrial energy metabolism (Wikipedia). Cardiolipin biosynthesis occurs mainly in the mitochondria, but there also exists an alternative synthesis route for CDP-diacylglycerol that takes place in the endoplasmic reticulum. This second route may supplement this pathway. All membrane-localized enzymes are coloured dark green in the image. First, dihydroxyacetone phosphate (or glycerone phosphate) from glycolysis is used by the cytosolic enzyme glycerol-3-phosphate dehydrogenase [NAD(+)] to synthesize sn-glycerol 3-phosphate. Second, the mitochondrial outer membrane enzyme glycerol-3-phosphate acyltransferase esterifies an acyl-group to the sn-1 position of sn-glycerol 3-phosphate to form 1-acyl-sn-glycerol 3-phosphate (lysophosphatidic acid or LPA). Third, the enzyme 1-acyl-sn-glycerol-3-phosphate acyltransferase converts LPA into phosphatidic acid (PA or 1,2-diacyl-sn-glycerol 3-phosphate) by esterifying an acyl-group to the sn-2 position of the glycerol backbone. PA is then transferred to the inner mitochondrial membrane to continue cardiolipin synthesis. Fourth, magnesium-dependent phosphatidate cytidylyltransferase catalyzes the conversion of PA into CDP-diacylglycerol. Fifth, CDP-diacylglycerol--glycerol-3-phosphate 3-phosphatidyltransferase synthesizes phosphatidylglycerophosphate (PGP). Sixth, phosphatidylglycerophosphatase and protein-tyrosine phosphatase dephosphorylates PGP to form phosphatidylglycerol (PG). Last, cardiolipin synthase catalyzes the synthesis of cardiolipin by transferring a phosphatidyl group from a second CDP-diacylglycerol to PG. It requires a divalent metal cation cofactor.

## Reactions among these elements
1. Cytidine triphosphate + PA(18:2(9Z,12Z)/16:0) => Pyrophosphate + CDP-DG(18:2(9Z,12Z)/16:0); catalyst: Phosphatidate cytidylyltransferase 2 (Cds2)
2. Dihydroxyacetone phosphate + NADH => Glycerol 3-phosphate + NAD; catalyst: Glycerol-3-phosphate dehydrogenase [NAD(+)], cytoplasmic (Gpd1)
3. CDP-DG(18:2(9Z,12Z)/16:0) + Glycerol 3-phosphate => PGP(18:2(9Z,12Z)/16:0) + Cytidine monophosphate; catalyst: CDP-diacylglycerol--glycerol-3-phosphate 3-phosphatidyltransferase, mitochondrial (Pgs1)
4. Linoleoyl-CoA + Glycerol 3-phosphate => Coenzyme A + LysoPA(18:2(9Z,12Z)/0:0); catalyst: Glycerol-3-phosphate acyltransferase (Gpam), glycerol-3-phosphate acyltransferase

## Proteins
Glycerol-3-phosphate dehydrogenase [NAD(+)], cytoplasmic (Gpd1, P13707); Glycerol-3-phosphate dehydrogenase [NAD(+)], cytoplasmic (Gpd1, Q5DTS5); 1-Acyl-sn-glycerol-3-phosphate acyltransferase epsilon (Agpat5, Q9D1E8); 1-acyl-sn-glycerol-3-phosphate acyltransferase epsilon (Agpat5, Q8CGN6); Phosphatidate cytidylyltransferase 2 (Cds2, Q99L43); Phosphatidate cytidylyltransferase 2 (Cds2, Q6NSU1); CDP-diacylglycerol--glycerol-3-phosphate 3-phosphatidyltransferase, mitochondrial (Pgs1, Q8BHF7); CDP-diacylglycerol--glycerol-3-phosphate 3-phosphatidyltransferase, mitochondrial (Pgs1, Q8R4R7); Phosphatidylglycerophosphatase and protein-tyrosine phosphatase 1 (Ptpmt1, Q66GT5); Phosphatidylglycerophosphatase and protein-tyrosine phosphatase 1 (Ptpmt1, Q9D622); Glycerol-3-phosphate acyltransferase; Cardiolipin synthase

## Genes in the diagram
Gpam, Crls1

## Metabolites
CDP-DG(18:2(9Z,12Z)/16:0); Coenzyme A; Cytidine monophosphate; Cytidine triphosphate; Dihydroxyacetone phosphate; Glycerol 3-phosphate; Hydrogen Ion; Linoleoyl-CoA; LysoPA(18:2(9Z,12Z)/0:0); NAD; NADH; PA(18:2(9Z,12Z)/16:0); PG(16:0/16:0); PGP(18:2(9Z,12Z)/16:0); Phosphate; Pyrophosphate; Water